Metabolite Repair in an organism or community that the file does not name
Subsystem of 778 (emmaatlls/git_repository_emma), a genome-scale metabolic model of an organism or community that the file does not name. It holds 6 reactions and 1 gene.
The model file names no subsystems; reactions are grouped by the subsystem or pathway that their identifiers have in BiGG, VMH, KEGG or MetaCyc, so a group may be only a fragment of its pathway.

1. NADH hydratase (NADHHR)
   H2O + Nicotinamide adenine dinucleotide - reduced -> (R)-NADHX  (cytosol)
   Genes: none (spontaneous)

2. NADHX epimerase (NADHXE)
   Adenosine 5'-(3-{5-[(2S)-5-carbamoyl-2-hydroxy-3,4-dihydropyridin-1-yl]-5-deoxy-?-D-ribofuranosyl} dihydrogen diphosphate) <-> (R)-NADHX  (cytosol)
   Genes: CMBLPF_02053

3. NADHX dehydratase (NADHXD)
   ADP + Adenosine 5'-(3-{5-[(2S)-5-carbamoyl-2-hydroxy-3,4-dihydropyridin-1-yl]-5-deoxy-?-D-ribofuranosyl} dihydrogen diphosphate) -> AMP + H+ + Nicotinamide adenine dinucleotide - reduced + Phosphate  (cytosol)
   Genes: CMBLPF_02053

4. NADPH hydratase (NADPHHR)
   H2O + Nicotinamide adenine dinucleotide phosphate - reduced -> (R)-NADPHX  (cytosol)
   Genes: none (spontaneous)

5. NADPHX epimerase (NADPHXE)
   (R)-NADPHX <-> (S)-NADPHX  (cytosol)
   Genes: CMBLPF_02053

6. NADPHX dehydratase (NADPHXD)
   ADP + (S)-NADPHX -> AMP + H+ + Nicotinamide adenine dinucleotide phosphate - reduced + Phosphate  (cytosol)
   Genes: CMBLPF_02053